One subsystem of Model Exported from COBRA Toolbox (emilpaulitz/PCM), a genome-scale metabolic model of an organism or community that the file does not name: 48 reactions and 23 genes.

reaction | equation | compartment | EC | gene rule | PMID
trehalose-6-phosphate phosphohydrolase | H2O, water + alpha,alpha'-Trehalose 6-phosphate + 0.447002 prot_standard -> Orthophosphate + 2 H+, proton + alpha,alpha-Trehalose | chloroplast | 3.1.3.12 | - | -
G1P adenylyltransferase | Adenosine 5-triphosphate + H+, proton + Glucose 1-phosphate + 0.208805 prot_G00254 + 0.227572 prot_G00627 -> Diphosphate, Pyrophosphate + ADP-Glucose | chloroplast | 2.7.7.27 | ATSah_0_1G14480 and ATSah_0_2G22800 | -
UDPG pyrophosphorylase (reversible) | Diphosphate, Pyrophosphate + UDP-Glucose + 0.036522 prot_G00953 -> Uridine triphosphate + H+, proton + Glucose 1-phosphate | chloroplast | 2.7.7.9 | ATSah_0_3G51210 | -
UDPG pyrophosphorylase | Uridine triphosphate + H+, proton + Glucose 1-phosphate + 0.036522 prot_G00953 -> Diphosphate, Pyrophosphate + UDP-Glucose | chloroplast | 2.7.7.9 | ATSah_0_3G51210 | -
UDP-glucose:glycogen 4-alpha-D-glucosyltransferase | UDP-Glucose + 1.21037 prot_G00122 + Starch, X+1 glucose units -> Uridine diphosphate + H+, proton + Starch, X+2 glucose units | chloroplast | 2.4.1.242 | ATSah_0_1G39230 | -
UDP-glucose:D-fructose 2-alpha-D-glucosyltransferase (reversible) | Uridine diphosphate + H+, proton + Sucrose + 0.647426 prot_Q00917 -> UDP-Glucose + D-Fructose | chloroplast | 2.4.1.13 | At5g49190 | -
UDP-glucose:glycogen 4-alpha-D-glucosyltransferase | UDP-Glucose + 1.21037 prot_G00122 + Starch, X+2 glucose units -> Uridine diphosphate + H+, proton + Starch, X+3 glucose units | chloroplast | 2.4.1.242 | ATSah_0_1G39230 | -
G1P adenylyltransferase | Adenosine 5-triphosphate + H+, proton + Glucose 1-phosphate + 0.208805 prot_G00254 + 0.225247 prot_G01385 -> Diphosphate, Pyrophosphate + ADP-Glucose | chloroplast | 2.7.7.27 | ATSah_0_1G14480 and ATSah_0_5G26720 | -
ADP-glucose glucose-1-phosphohydrolase | H2O, water + ADP-Glucose + 1.50063 prot_Q9SZ63 -> Adenosine 5-monophosphate + 2 H+, proton + Glucose 1-phosphate | chloroplast | 3.6.1.21 | At4g11980 | -
G1P adenylyltransferase | Adenosine 5-triphosphate + H+, proton + Glucose 1-phosphate + 0.227572 prot_G00627 + 0.220574 prot_G01320 -> Diphosphate, Pyrophosphate + ADP-Glucose | chloroplast | 2.7.7.27 | ATSah_0_2G22800 and ATSah_0_5G46910 | -
starch synthase | H2O, water + ADP-Glucose + 0.0610928 prot_G00839 -> Adenosine 5-diphosphate + H+, proton + Starch, X+1 glucose units | chloroplast | 2.4.1.21 | ATSah_0_3G10200 | -
G1P adenylyltransferase | Adenosine 5-triphosphate + H+, proton + Glucose 1-phosphate + 0.220574 prot_G01320 + 0.225247 prot_G01385 -> Diphosphate, Pyrophosphate + ADP-Glucose | chloroplast | 2.7.7.27 | ATSah_0_5G26720 and ATSah_0_5G46910 | -
starch synthase | H2O, water + ADP-Glucose + 0.0503061 prot_G01292 -> Adenosine 5-diphosphate + H+, proton + Starch, X+1 glucose units | chloroplast | 2.4.1.21 | ATSah_0_5G30900 | -
G1P adenylyltransferase | Adenosine 5-triphosphate + H+, proton + Glucose 1-phosphate + 0.208805 prot_G00254 + 0.268301 prot_P55230 -> Diphosphate, Pyrophosphate + ADP-Glucose | chloroplast | 2.7.7.27 | ATSah_0_1G14480 and At1g27680 | -
starch synthase | ADP-Glucose + 0.0610928 prot_G00839 + Starch, X+1 glucose units -> Adenosine 5-diphosphate + H+, proton + Starch, X+2 glucose units | chloroplast | 2.4.1.21 | ATSah_0_3G10200 | -
G1P adenylyltransferase | Adenosine 5-triphosphate + H+, proton + Glucose 1-phosphate + 0.220574 prot_G01320 + 0.268301 prot_P55230 -> Diphosphate, Pyrophosphate + ADP-Glucose | chloroplast | 2.7.7.27 | ATSah_0_5G46910 and At1g27680 | -
starch synthase | ADP-Glucose + 0.0503061 prot_G01292 + Starch, X+1 glucose units -> Adenosine 5-diphosphate + H+, proton + Starch, X+2 glucose units | chloroplast | 2.4.1.21 | ATSah_0_5G30900 | -
ATP:D-fructose 6-phosphotransferase | Adenosine 5-triphosphate + H+, proton + D-Fructose + 0.00129479 prot_Q9C524 -> Adenosine 5-diphosphate + D-Fructose 6-phosphate | chloroplast | 2.7.1.1, 2.7.1.4 | At1g66430 | -
UDP-glucose:D-fructose-6-phosphate 2-alpha-D-glucosyltransferase | UDP-Glucose + D-Fructose 6-phosphate + 0.447002 prot_standard -> Uridine diphosphate + H+, proton + Sucrose 6'-phosphate | chloroplast | 2.4.1.14 | - | -
alpha-D-glucose 1,6-phosphomutase | 2 H+, proton + Glucose 1-phosphate + 0.116648 prot_G01382 -> D-Glucose 6-phosphate | chloroplast | 5.4.2.2 | ATSah_0_5G50160 | -
D-glucose-6-phosphate aldose-ketose-isomerase | D-Glucose 6-phosphate + 0.00562206 prot_G00978 -> D-Fructose 6-phosphate | chloroplast | 5.3.1.9 | ATSah_0_4G32830 | -
D-glucose-6-phosphate aldose-ketose-isomerase (reversible) | D-Fructose 6-phosphate + 0.0239154 prot_G00978 -> D-Glucose 6-phosphate | chloroplast | 5.3.1.9 | ATSah_0_4G32830 | -
alpha-D-glucose 1,6-phosphomutase (reversible) | D-Glucose 6-phosphate + 0.0395666 prot_G01382 -> 2 H+, proton + Glucose 1-phosphate | chloroplast | 5.4.2.2 | ATSah_0_5G50160 | -
Phosphoglucomutase (reversible) | Glucose 1-phosphate + 0.116648 prot_G01382 -> beta-D-glucose 6-phosphate | chloroplast | 5.4.2.2 | ATSah_0_5G50160 | -
Phosphoglucomutase | beta-D-glucose 6-phosphate + 0.0395666 prot_G01382 -> Glucose 1-phosphate | chloroplast | 5.4.2.2 | ATSah_0_5G50160 | -
1,4-alpha-D-Glucan:orthophosphate alpha-D-glucosyltransferase (reversible) | Glucose 1-phosphate + 0.177687 prot_G00344 + Starch, X+2 glucose units -> Orthophosphate + Starch, X+3 glucose units | chloroplast | 3.2.1.1, 2.4.1.1 | ATSah_0_1G62170 | -
disproportionating enzyme | 0.0258515 prot_G01206 + 2 Starch, X+3 glucose units -> Glucose + Starch, X+5 glucose units | chloroplast | 2.4.1.25 | ATSah_0_5G63020 | -
amylase | H2O, water + 0.0181851 prot_G00344 + 0.0121684 prot_G00636 + Starch, X+5 glucose units -> Maltose + Starch, X+3 glucose units | chloroplast | 3.2.1.1, 3.2.1.2 | ATSah_0_1G62170 and ATSah_0_2G32560 | -
disproportionating enzyme | Maltose + 11.5338 prot_G01206 + Starch, X+1 glucose units -> Glucose + Starch, X+2 glucose units | chloroplast | 2.4.1.25 | ATSah_0_5G63020 | -
disproportionating enzyme | Maltose + 11.5338 prot_G01206 + Starch, X+2 glucose units -> Glucose + Starch, X+3 glucose units | chloroplast | 2.4.1.25 | ATSah_0_5G63020 | -
1,4-alpha-D-Glucan:orthophosphate alpha-D-glucosyltransferase | Orthophosphate + 0.272883 prot_G00344 + Starch, X+3 glucose units -> Glucose 1-phosphate + Starch, X+2 glucose units | chloroplast | 3.2.1.1, 2.4.1.1 | ATSah_0_1G62170 | -
(starch) phosphorylase | Orthophosphate + 0.272883 prot_G00344 + 0.309883 prot_Q9SD76 + Starch, X+2 glucose units -> Glucose 1-phosphate + Starch, X+1 glucose units | chloroplast | 3.2.1.1, 2.4.1.1 | ATSah_0_1G62170 and At3g46970 | -
starch synthase | ADP-Glucose + 0.0610928 prot_G00839 + Starch, X+2 glucose units -> Adenosine 5-diphosphate + H+, proton + Starch, X+3 glucose units | chloroplast | 2.4.1.21 | ATSah_0_3G10200 | -
amylase | H2O, water + 0.0181851 prot_G00344 + 0.0121684 prot_G00636 + Starch, X+3 glucose units -> Maltose + Starch, X+1 glucose units | chloroplast | 3.2.1.1, 3.2.1.2 | ATSah_0_1G62170 and ATSah_0_2G32560 | -
amylase | H2O, water + 0.0181851 prot_G00344 + 0.0115803 prot_G00767 + Starch, X+3 glucose units -> Maltose + Starch, X+1 glucose units | chloroplast | 3.2.1.1, 3.2.1.2 | ATSah_0_1G62170 and ATSah_0_3G33390 | -
amylase | H2O, water + 0.0181851 prot_G00344 + 0.0111966 prot_G01130 + Starch, X+3 glucose units -> Maltose + Starch, X+1 glucose units | chloroplast | 3.2.1.1, 3.2.1.2 | ATSah_0_1G62170 and ATSah_0_4G11360 | -
amylase | H2O, water + 0.0181851 prot_G00344 + 0.0121664 prot_P25853 + Starch, X+3 glucose units -> Maltose + Starch, X+1 glucose units | chloroplast | 3.2.1.1, 3.2.1.2 | ATSah_0_1G62170 and At4g15210 | -
amylase | H2O, water + 0.0181851 prot_G00344 + 0.0133145 prot_O23553 + Starch, X+3 glucose units -> Maltose + Starch, X+1 glucose units | chloroplast | 3.2.1.1, 3.2.1.2 | ATSah_0_1G62170 and At4g17090 | -
amylase | H2O, water + 0.0181851 prot_G00344 + 0.0126478 prot_Q8VYW2 + Starch, X+3 glucose units -> Maltose + Starch, X+1 glucose units | chloroplast | 3.2.1.1, 3.2.1.2 | ATSah_0_1G62170 and At5g18670 | -
starch synthase | ADP-Glucose + 0.0503061 prot_G01292 + Starch, X+2 glucose units -> Adenosine 5-diphosphate + H+, proton + Starch, X+3 glucose units | chloroplast | 2.4.1.21 | ATSah_0_5G30900 | -
amylase | H2O, water + 0.0181851 prot_G00344 + 0.0115803 prot_G00767 + Starch, X+5 glucose units -> Maltose + Starch, X+3 glucose units | chloroplast | 3.2.1.1, 3.2.1.2 | ATSah_0_1G62170 and ATSah_0_3G33390 | -
amylase | H2O, water + 0.0181851 prot_G00344 + 0.0111966 prot_G01130 + Starch, X+5 glucose units -> Maltose + Starch, X+3 glucose units | chloroplast | 3.2.1.1, 3.2.1.2 | ATSah_0_1G62170 and ATSah_0_4G11360 | -
amylase | H2O, water + 0.0181851 prot_G00344 + 0.0121664 prot_P25853 + Starch, X+5 glucose units -> Maltose + Starch, X+3 glucose units | chloroplast | 3.2.1.1, 3.2.1.2 | ATSah_0_1G62170 and At4g15210 | -
amylase | H2O, water + 0.0181851 prot_G00344 + 0.0133145 prot_O23553 + Starch, X+5 glucose units -> Maltose + Starch, X+3 glucose units | chloroplast | 3.2.1.1, 3.2.1.2 | ATSah_0_1G62170 and At4g17090 | -
amylase | H2O, water + 0.0181851 prot_G00344 + 0.0126478 prot_Q8VYW2 + Starch, X+5 glucose units -> Maltose + Starch, X+3 glucose units | chloroplast | 3.2.1.1, 3.2.1.2 | ATSah_0_1G62170 and At5g18670 | -
sucrose-6F-phosphate phosphohydrolase | H2O, water + Sucrose 6'-phosphate + 0.447002 prot_standard -> Orthophosphate + 2 H+, proton + Sucrose | chloroplast | 3.1.3.24 | - | -
sucrose glucohydrolase | H2O, water + Sucrose + 0.447002 prot_standard -> Glucose + D-Fructose | chloroplast | 3.2.1.10, 3.2.1.20, 3.2.1.26, 3.2.1.48 | - | -
UDP-glucose:D-fructose 2-alpha-D-glucosyltransferase | UDP-Glucose + D-Fructose + 0.647426 prot_Q00917 -> Uridine diphosphate + H+, proton + Sucrose | chloroplast | 2.4.1.13 | At5g49190 | -

Subsystem: Starch and sucrose metabolism